A KEGG organism pathway
Organism: Sagittula sp. P11 (Prokaryotes > Bacteria > Alphaproteobacteria > Sagittula) (part 4 of 9)
Genes are placed on KEGG's reference pathway by orthology. The organism may not use every step.

## Reaction sequence 52
10. Cobalt-dihydro-precorrin 6 <=> Cobalt-precorrin 7. Cobalt-dihydro-precorrin 6 + S-Adenosyl-L-methionine <=> Cobalt-precorrin 7 + S-Adenosyl-L-homocysteine + CO2 (R07774, EC 2.1.1.196). Catalysed by precorrin-6B C5,15-methyltransferase / cobalt-precorrin-6B C5,C15-methyltransferase: CDO87_15455.
11. Cobalt-precorrin 7 <=> Cobalt-precorrin 8. Cobalt-precorrin 7 + S-Adenosyl-L-methionine <=> Cobalt-precorrin 8 + S-Adenosyl-L-homocysteine (R07775, EC 2.1.1.289). Catalysed by precorrin-6B C5,15-methyltransferase / cobalt-precorrin-6B C5,C15-methyltransferase: CDO87_15455.
12. Cobalt-precorrin 8 <=> Cobyrinate (R05814, EC 5.4.99.60). Catalysed by precorrin-8X/cobalt-precorrin-8 methylmutase: cobH (CDO87_15435).
13. Cobyrinate <=> Cob(II)yrinate a,c diamide. Cobyrinate + 2 L-Glutamine + 2 ATP + 2 H2O <=> Cob(II)yrinate a,c diamide + 2 L-Glutamate + 2 ADP + 2 Orthophosphate (R05815, EC 6.3.5.11). Catalysed by cobyrinic acid a,c-diamide synthase: CDO87_15470.

## Reaction sequence 53 (genes listed for only part of it)
1. L-Glutamate <=> L-Glutamyl-tRNA(Glu). tRNA(Glu) + L-Glutamate + ATP <=> L-Glutamyl-tRNA(Glu) + Diphosphate + AMP (R05578, EC 6.1.1.17). Catalysed by glutamyl-tRNA synthetase: CDO87_09970, CDO87_22015.
2. L-Glutamyl-tRNA(Glu) <=> (S)-4-Amino-5-oxopentanoate. Reaction R04109. No gene is listed for this step.
3. (S)-4-Amino-5-oxopentanoate <=> 5-Aminolevulinate. 5-Aminolevulinate <=> (S)-4-Amino-5-oxopentanoate (R02272, EC 5.4.3.8). Catalysed by glutamate-1-semialdehyde 2,1-aminomutase: CDO87_12390.
4. 5-Aminolevulinate <=> Porphobilinogen. 2 5-Aminolevulinate <=> Porphobilinogen + 2 H2O (R00036, EC 4.2.1.24). Catalysed by porphobilinogen synthase: CDO87_20345.
5. Porphobilinogen <=> Hydroxymethylbilane. 4 Porphobilinogen + H2O <=> Hydroxymethylbilane + 4 Ammonia (R00084, EC 2.5.1.61). Catalysed by hydroxymethylbilane synthase: CDO87_08635.
6. Hydroxymethylbilane <=> Uroporphyrinogen III. Hydroxymethylbilane <=> Uroporphyrinogen III + H2O (R03165, EC 4.2.1.75). Catalysed by uroporphyrinogen-III synthase: CDO87_10710.
7. Uroporphyrinogen III <=> Coproporphyrinogen III. Uroporphyrinogen III <=> Coproporphyrinogen III + 4 CO2 (R03197, EC 4.1.1.37). Catalysed by uroporphyrinogen decarboxylase: CDO87_08630.
8. Coproporphyrinogen III <=> Protoporphyrinogen IX. Coproporphyrinogen III + Oxygen <=> Protoporphyrinogen IX + 2 CO2 + 2 H2O (R03220, EC 1.3.3.3). Catalysed by coproporphyrinogen III oxidase: CDO87_07560. Alternatively: Coproporphyrinogen III + 2 S-Adenosyl-L-methionine <=> Protoporphyrinogen IX + 2 CO2 + 2 L-Methionine + 2 5'-Deoxyadenosine (R06895, EC 1.3.98.3). Catalysed by oxygen-independent coproporphyrinogen III oxidase: hemN (CDO87_04080), hemN (CDO87_23275).
9. Protoporphyrinogen IX <=> Protoporphyrin. Protoporphyrinogen IX + 3 Acceptor <=> Protoporphyrin + 3 Reduced acceptor (R12605, EC 1.3.99.-). Catalysed by protoporphyrinogen IX oxidase: CDO87_11075.
10. Protoporphyrin <=> Heme. Protoporphyrin + Fe2+ <=> Heme + 2 H+ (R00310, EC 4.98.1.1). Catalysed by protoporphyrin/coproporphyrin ferrochelatase: CDO87_10060.

## Reaction sequence 54 (genes listed for only part of it)
1. Uroporphyrinogen III <=> Precorrin 2. Reaction R03194 (cobA), as in step 1 of reaction sequence 52.
2. Precorrin 2 <=> Precorrin 3A. S-Adenosyl-L-methionine + Precorrin 2 <=> S-Adenosyl-L-homocysteine + Precorrin 3A + H+ (R03948, EC 2.1.1.130). Catalysed by precorrin-2/cobalt-factor-2 C20-methyltransferase: cobI.
3. Precorrin 3A <=> Precorrin 3B. Reaction R05217. No gene is listed for this step.
4. Precorrin 3B <=> Precorrin 4. S-Adenosyl-L-methionine + Precorrin 3B <=> S-Adenosyl-L-homocysteine + Precorrin 4 (R05180, EC 2.1.1.131). Catalysed by precorrin-3B C17-methyltransferase / cobalt-factor III methyltransferase: cobJ.
5. Precorrin 4 <=> Precorrin 5. S-Adenosyl-L-methionine + Precorrin 4 <=> S-Adenosyl-L-homocysteine + Precorrin 5 (R05181, EC 2.1.1.133). Catalysed by precorrin-4/cobalt-precorrin-4 C11-methyltransferase: cobM.
6. Precorrin 5 <=> Precorrin 6X. Precorrin 6X + Acetate + S-Adenosyl-L-homocysteine <=> Precorrin 5 + S-Adenosyl-L-methionine + H2O (R05219, EC 2.1.1.152). Catalysed by precorrin-6A synthase: CDO87_15480.
7. Precorrin 6X <=> Precorrin 6Y. Precorrin 6Y + NADP+ <=> Precorrin 6X + NADPH + H+ (R05150, EC 1.3.1.54). Catalysed by precorrin-6A/cobalt-precorrin-6A reductase: CDO87_15450.
8. Precorrin 6Y <=> Precorrin 8X. 2 S-Adenosyl-L-methionine + Precorrin 6Y <=> 2 S-Adenosyl-L-homocysteine + Precorrin 8X + CO2 (R05149, EC 2.1.1.132). Catalysed by precorrin-6B C5,15-methyltransferase / cobalt-precorrin-6B C5,C15-methyltransferase: CDO87_15455.
9. Precorrin 8X <=> Hydrogenobyrinate (R05177, EC 5.4.99.61). Catalysed by precorrin-8X/cobalt-precorrin-8 methylmutase: cobH.
10. Hydrogenobyrinate <=> Hydrogenobyrinate a,c diamide. Hydrogenobyrinate + 2 L-Glutamine + 2 ATP + 2 H2O <=> Hydrogenobyrinate a,c diamide + 2 Orthophosphate + 2 L-Glutamate + 2 ADP (R05224, EC 6.3.5.9). Catalysed by cobyrinic acid a,c-diamide synthase: CDO87_15470.
11. Hydrogenobyrinate a,c diamide <=> Cob(II)yrinate a,c diamide. Hydrogenobyrinate a,c diamide + Cobalt ion + ATP + H2O <=> Cob(II)yrinate a,c diamide + Orthophosphate + ADP + H+ (R05227, EC 6.6.1.2). Catalysed by cobaltochelatase CobN: CDO87_15425; cobaltochelatase CobS: cobS (CDO87_17080); cobaltochelatase CobT: cobT (CDO87_17050).

## Reaction sequence 55 (genes listed for only part of it)
1. UDP-N-acetyl-alpha-D-glucosamine <=> UDP-3-O-(3-hydroxytetradecanoyl)-N-acetylglucosamine. (3R)-3-Hydroxytetradecanoyl-[acyl-carrier protein] + UDP-N-acetyl-alpha-D-glucosamine <=> Acyl-carrier protein + UDP-3-O-(3-hydroxytetradecanoyl)-N-acetylglucosamine (R04567, EC 2.3.1.129). Catalysed by UDP-N-acetylglucosamine acyltransferase: CDO87_19895.
2. UDP-3-O-(3-hydroxytetradecanoyl)-N-acetylglucosamine <=> UDP-3-O-(3-hydroxytetradecanoyl)-D-glucosamine. UDP-3-O-(3-hydroxytetradecanoyl)-N-acetylglucosamine + H2O <=> UDP-3-O-(3-hydroxytetradecanoyl)-D-glucosamine + Acetate (R04587, EC 3.5.1.108). Catalysed by UDP-3-O-[3-hydroxymyristoyl] N-acetylglucosamine deacetylase: CDO87_16990.
3. UDP-3-O-(3-hydroxytetradecanoyl)-D-glucosamine <=> UDP-2,3-bis(3-hydroxytetradecanoyl)glucosamine. UDP-3-O-(3-hydroxytetradecanoyl)-D-glucosamine + (3R)-3-Hydroxytetradecanoyl-[acyl-carrier protein] <=> UDP-2,3-bis(3-hydroxytetradecanoyl)glucosamine + Acyl-carrier protein (R04550, EC 2.3.1.191). Catalysed by UDP-3-O-[3-hydroxymyristoyl] glucosamine N-acyltransferase: CDO87_19645.
4. UDP-2,3-bis(3-hydroxytetradecanoyl)glucosamine <=> Lipid X. UDP-2,3-bis(3-hydroxytetradecanoyl)glucosamine + H2O <=> UMP + Lipid X (R04549, EC 3.6.1.54). Catalysed by UDP-2,3-diacylglucosamine hydrolase: CDO87_19900.
5. UDP-2,3-bis(3-hydroxytetradecanoyl)glucosamine + Lipid X <=> Lipid A disaccharide. UDP-2,3-bis(3-hydroxytetradecanoyl)glucosamine + Lipid X <=> UDP + Lipid A disaccharide (R04606, EC 2.4.1.182). Catalysed by lipid-A-disaccharide synthase: lpxB (CDO87_19905).
6. Lipid A disaccharide <=> 2,3,2'3'-Tetrakis(3-hydroxytetradecanoyl)-D-glucosaminyl-1,6-beta-D-glucosamine 1,4'-bisphosphate. ATP + Lipid A disaccharide <=> ADP + 2,3,2'3'-Tetrakis(3-hydroxytetradecanoyl)-D-glucosaminyl-1,6-beta-D-glucosamine 1,4'-bisphosphate (R04657, EC 2.7.1.130). Catalysed by tetraacyldisaccharide 4'-kinase: CDO87_05015.
7. 2,3,2'3'-Tetrakis(3-hydroxytetradecanoyl)-D-glucosaminyl-1,6-beta-D-glucosamine 1,4'-bisphosphate <=> 3-Deoxy-D-manno-octulosonyl-lipid IV(A). 2,3,2'3'-Tetrakis(3-hydroxytetradecanoyl)-D-glucosaminyl-1,6-beta-D-glucosamine 1,4'-bisphosphate + CMP-3-deoxy-D-manno-octulosonate <=> 3-Deoxy-D-manno-octulosonyl-lipid IV(A) + CMP (R04658, EC 2.4.99.12). Catalysed by 3-deoxy-D-manno-octulosonic-acid transferase: CDO87_05010, CDO87_16140.
8. 3-Deoxy-D-manno-octulosonyl-lipid IV(A) <=> KDO2-lipid IVA. 3-Deoxy-D-manno-octulosonyl-lipid IV(A) + CMP-3-deoxy-D-manno-octulosonate <=> KDO2-lipid IVA + CMP (R05074, EC 2.4.99.13). Catalysed by 3-deoxy-D-manno-octulosonic-acid transferase: CDO87_05010, CDO87_16140.
9. KDO2-lipid IVA <=> Lauroyl-KDO2-lipid IV(A). Dodecanoyl-[acyl-carrier protein] + KDO2-lipid IVA <=> Lauroyl-KDO2-lipid IV(A) + Acyl-carrier protein (R05146, EC 2.3.1.241). Catalysed by Kdo2-lipid IVA lauroyltransferase/acyltransferase: CDO87_18545.
10. Lauroyl-KDO2-lipid IV(A) <=> KDO2-lipid A. Reaction R05075. No gene is listed for this step.

## Reaction sequence 56 (genes listed for only part of it)
1. beta-D-Glucose 6-phosphate <=> D-Glucono-1,5-lactone 6-phosphate. beta-D-Glucose 6-phosphate + NADP+ <=> D-Glucono-1,5-lactone 6-phosphate + NADPH + H+ (R02736, EC 1.1.1.363, 1.1.1.49). Catalysed by glucose-6-phosphate 1-dehydrogenase: zwf (CDO87_00040). Alternatively: beta-D-Glucose 6-phosphate + NAD+ <=> D-Glucono-1,5-lactone 6-phosphate + NADH + H+ (R10907, EC 1.1.1.363). Catalysed by glucose-6-phosphate 1-dehydrogenase: zwf.
2. D-Glucono-1,5-lactone 6-phosphate <=> 6-Phospho-D-gluconate. Reaction R02035. No gene is listed for this step.
3. 6-Phospho-D-gluconate <=> D-Ribulose 5-phosphate. Reaction R01528 or R10221. No gene is listed for this step.
4. D-Ribulose 5-phosphate <=> D-Xylulose 5-phosphate. Reaction R01529 (CDO87_04235), as in step 4 of reaction sequence 24.
5. From the product of step 3: D-Ribulose 5-phosphate <=> D-Ribose 5-phosphate. Reaction R01056 (CDO87_17100), as in step 5 of reaction sequence 24.
6. D-Ribose 5-phosphate + D-Xylulose 5-phosphate <=> Sedoheptulose 7-phosphate + D-Glyceraldehyde 3-phosphate. Reaction R01641 (CDO87_02165, CDO87_02170, tkt), as in step 3 of reaction sequence 24.
7. Sedoheptulose 7-phosphate + D-Glyceraldehyde 3-phosphate <=> D-Erythrose 4-phosphate + D-Fructose 6-phosphate. Reaction R08575 (fsa), as in step 2 of reaction sequence 24.
8. D-Erythrose 4-phosphate + D-Xylulose 5-phosphate <=> D-Fructose 6-phosphate + D-Glyceraldehyde 3-phosphate. Reaction R01067 (CDO87_02165, CDO87_02170, tkt), as in step 1 of reaction sequence 24.
9. D-Fructose 6-phosphate <=> alpha-D-Glucose 6-phosphate. Reaction R13199 (CDO87_00030, CDO87_20830), as in step 2 of reaction sequence 8.
10. alpha-D-Glucose 6-phosphate <=> beta-D-Glucose 6-phosphate (R02739, EC 5.3.1.9). Catalysed by glucose-6-phosphate isomerase: CDO87_00030; glucose-6-phosphate isomerase, archaeal: CDO87_20830.

## Reaction sequence 57 (genes listed for only part of it)
1. D-Ribulose 1,5-bisphosphate <=> 2-Phosphoglycolate + 3-Phospho-D-glycerate. Reaction R03140. No gene is listed for this step.
2. 2-Phosphoglycolate <=> Glycolate. 2-Phosphoglycolate + H2O <=> Glycolate + Orthophosphate (R01334, EC 3.1.3.18). Catalysed by phosphoglycolate phosphatase: gph (CDO87_04240), CDO87_07810, CDO87_14680, CDO87_18740.
3. Glycolate + Oxygen <=> Glyoxylate + Hydrogen peroxide (R00475, EC 1.1.3.15). Catalysed by glycolate dehydrogenase FAD-linked subunit: CDO87_11070; glycolate dehydrogenase FAD-binding subunit: CDO87_11065; glycolate dehydrogenase iron-sulfur subunit: CDO87_11055.
4. Hydrogen peroxide => Oxygen. 2 Hydrogen peroxide <=> Oxygen + 2 H2O (R00009, EC 1.11.1.6). Catalysed by catalase: CDO87_21905.
5. From the product of step 3: Glyoxylate + L-Glutamate <=> 2-Oxoglutarate + Glycine. Glycine + 2-Oxoglutarate <=> Glyoxylate + L-Glutamate (R00372, EC 2.6.1.44, 2.6.1.-). Catalysed by alanine-glyoxylate transaminase / serine-glyoxylate transaminase / serine-pyruvate transaminase: CDO87_02415, CDO87_15500, CDO87_15805; 2-aminoadipate transaminase: CDO87_02360.
* Alternative to step 5: Glyoxylate <=> Glycine. L-Alanine + Glyoxylate <=> Pyruvate + Glycine (R00369, EC 2.6.1.44, 2.6.1.-). Catalysed by alanine-glyoxylate transaminase / serine-glyoxylate transaminase / serine-pyruvate transaminase: CDO87_02415, CDO87_15500, CDO87_15805; 2-aminoadipate transaminase: CDO87_02360.
6. Glycine <=> L-Serine. Reaction R00945 (glyA), as in step 1 of reaction sequence 30.
7. L-Serine + Glyoxylate <=> Hydroxypyruvate + Glycine (R00588, EC 2.6.1.45). Catalysed by alanine-glyoxylate transaminase / serine-glyoxylate transaminase / serine-pyruvate transaminase: CDO87_02415, CDO87_15500, CDO87_15805.
8. Hydroxypyruvate <=> D-Glycerate. D-Glycerate + NAD+ <=> Hydroxypyruvate + NADH + H+ (R01388, EC 1.1.1.26, 1.1.1.81). Catalysed by glyoxylate reductase: CDO87_10760; glyoxylate/hydroxypyruvate reductase: CDO87_04230, CDO87_22280. Alternatively: D-Glycerate + NADP+ <=> Hydroxypyruvate + NADPH + H+ (R01392, EC 1.1.1.79, 1.1.1.81). Catalysed by glyoxylate/hydroxypyruvate reductase: CDO87_04230, CDO87_22280.
9. D-Glycerate <=> 3-Phospho-D-glycerate. Reaction R01514. No gene is listed for this step.
10. From the product of step 7: Glycine <=> Ammonia. Reaction R01221 (gcvP, lpdA, CDO87_26255, gcvT, gcvH), as in step 4 of reaction sequence 31.

## Reaction sequence 58 (genes listed for only part of it)
1. GTP <=> 2,5-Diamino-6-(5-phospho-D-ribosylamino)pyrimidin-4(3H)-one. GTP + 4 H2O <=> Formate + 2,5-Diamino-6-(5-phospho-D-ribosylamino)pyrimidin-4(3H)-one + 2 Orthophosphate (R00425, EC 3.5.4.25). Catalysed by GTP cyclohydrolase II: ribA (CDO87_04700); 3,4-dihydroxy 2-butanone 4-phosphate synthase / GTP cyclohydrolase II: ribB (CDO87_16280).
2. 2,5-Diamino-6-(5-phospho-D-ribosylamino)pyrimidin-4(3H)-one <=> 5-Amino-6-(5'-phosphoribosylamino)uracil. 2,5-Diamino-6-(5-phospho-D-ribosylamino)pyrimidin-4(3H)-one + H2O <=> 5-Amino-6-(5'-phosphoribosylamino)uracil + Ammonia (R03459, EC 3.5.4.26). Catalysed by diaminohydroxyphosphoribosylaminopyrimidine deaminase / 5-amino-6-(5-phosphoribosylamino)uracil reductase: ribD (CDO87_03895).
3. 5-Amino-6-(5'-phosphoribosylamino)uracil <=> 5-Amino-6-(5'-phospho-D-ribitylamino)uracil. 5-Amino-6-(5'-phospho-D-ribitylamino)uracil + NADP+ <=> 5-Amino-6-(5'-phosphoribosylamino)uracil + NADPH + H+ (R03458, EC 1.1.1.193). Catalysed by diaminohydroxyphosphoribosylaminopyrimidine deaminase / 5-amino-6-(5-phosphoribosylamino)uracil reductase: ribD.
4. 5-Amino-6-(5'-phospho-D-ribitylamino)uracil <=> 5-Amino-6-(1-D-ribitylamino)uracil. Reaction R07280. No gene is listed for this step.
5. New starting compound: D-Ribulose 5-phosphate <=> L-3,4-Dihydroxybutan-2-one 4-phosphate. D-Ribulose 5-phosphate <=> L-3,4-Dihydroxybutan-2-one 4-phosphate + Formate (R07281, EC 4.1.99.12). Catalysed by 3,4-dihydroxy 2-butanone 4-phosphate synthase / GTP cyclohydrolase II: ribB.
6. 5-Amino-6-(1-D-ribitylamino)uracil + L-3,4-Dihydroxybutan-2-one 4-phosphate <=> 6,7-Dimethyl-8-(D-ribityl)lumazine. 5-Amino-6-(1-D-ribitylamino)uracil + L-3,4-Dihydroxybutan-2-one 4-phosphate <=> 6,7-Dimethyl-8-(D-ribityl)lumazine + 2 H2O + Orthophosphate (R04457, EC 2.5.1.78). Catalysed by 6,7-dimethyl-8-ribityllumazine synthase: CDO87_16285, CDO87_20980.
7. 6,7-Dimethyl-8-(D-ribityl)lumazine <=> Riboflavin. 2 6,7-Dimethyl-8-(D-ribityl)lumazine <=> Riboflavin + 5-Amino-6-(1-D-ribitylamino)uracil (R00066, EC 2.5.1.9). Catalysed by riboflavin synthase: CDO87_03875.
8. Riboflavin <=> FMN. ATP + Riboflavin <=> ADP + FMN (R00549, EC 2.7.1.26). Catalysed by riboflavin kinase / FMN adenylyltransferase: ribF (CDO87_06215), CDO87_25970.
9. FMN <=> FAD. ATP + FMN <=> Diphosphate + FAD (R00161, EC 2.7.7.2). Catalysed by riboflavin kinase / FMN adenylyltransferase: ribF, CDO87_25970.

## Reaction sequence 59 (genes listed for only part of it)
1. Glycine <=> L-Serine. Reaction R00945 (glyA), as in step 1 of reaction sequence 30.
2. L-Serine <=> Hydroxypyruvate. Reaction R00588 (CDO87_02415, CDO87_15500, CDO87_15805), as in step 7 of reaction sequence 57.
3. Hydroxypyruvate <=> D-Glycerate. Reaction R01388 (CDO87_10760, CDO87_04230, CDO87_22280), as in step 8 of reaction sequence 57.
4. D-Glycerate <=> 2-Phospho-D-glycerate. D-Glycerate + ATP <=> 2-Phospho-D-glycerate + ADP (R08572, EC 2.7.1.165). Catalysed by glycerate 2-kinase: CDO87_20420.
5. 2-Phospho-D-glycerate <=> Phosphoenolpyruvate. Reaction R00658 (CDO87_00620), as in step 9 of reaction sequence 8.
6. Phosphoenolpyruvate <=> Oxaloacetate. Reaction R00345. No gene is listed for this step.
7. Oxaloacetate <=> (S)-Malate. Reaction R00342 (mdh), as in step 10 of reaction sequence 4.
8. (S)-Malate <=> L-Malyl-CoA. ATP + (S)-Malate + CoA <=> ADP + Orthophosphate + L-Malyl-CoA (R01256, EC 6.2.1.9). Catalysed by malate-CoA ligase subunit alpha: CDO87_15515; malate-CoA ligase subunit beta: CDO87_15510.
9. L-Malyl-CoA <=> Glyoxylate. Reaction R00473 (CDO87_13335, CDO87_15505), as in step 10 of reaction sequence 2.
10. Glyoxylate <=> Glycine. Reaction R00588 (CDO87_02415, CDO87_15500, CDO87_15805), as in step 7 of reaction sequence 57.

## Reaction sequence 60
1. ADP <=> dADP. dADP + Thioredoxin disulfide + H2O <=> Thioredoxin + ADP (R02017, EC 1.17.4.1). Catalysed by ribonucleoside-diphosphate reductase alpha chain: CDO87_13670, CDO87_21485.
2. dADP <=> dATP. ATP + dADP <=> ADP + dATP (R01137, EC 2.7.4.6). Catalysed by nucleoside-diphosphate kinase: CDO87_01180.
3. New starting compound: GDP <=> dGDP. dGDP + Thioredoxin disulfide + H2O <=> GDP + Thioredoxin (R02019, EC 1.17.4.1). Catalysed by ribonucleoside-diphosphate reductase alpha chain: CDO87_13670, CDO87_21485.
4. dGDP <=> dGTP. ATP + dGDP <=> ADP + dGTP (R01857, EC 2.7.4.6). Catalysed by nucleoside-diphosphate kinase: CDO87_01180.
5. New starting compound: CDP <=> dCDP. dCDP + Thioredoxin disulfide + H2O <=> Thioredoxin + CDP (R02024, EC 1.17.4.1). Catalysed by ribonucleoside-diphosphate reductase alpha chain: CDO87_13670, CDO87_21485.
6. dCDP <=> dCTP. ATP + dCDP <=> ADP + dCTP (R02326, EC 2.7.4.6). Catalysed by nucleoside-diphosphate kinase: CDO87_01180.
7. New starting compound: UDP <=> dUDP. dUDP + Thioredoxin disulfide + H2O <=> Thioredoxin + UDP (R02018, EC 1.17.4.1). Catalysed by ribonucleoside-diphosphate reductase alpha chain: CDO87_13670, CDO87_21485.
8. dUDP <=> dUTP. ATP + dUDP <=> ADP + dUTP (R02331, EC 2.7.4.6). Catalysed by nucleoside-diphosphate kinase: CDO87_01180.

## Reaction sequence 61 (genes listed for only part of it)
1. D-Glyceraldehyde 3-phosphate + Pyruvate <=> 1-Deoxy-D-xylulose 5-phosphate. Pyruvate + D-Glyceraldehyde 3-phosphate <=> 1-Deoxy-D-xylulose 5-phosphate + CO2 (R05636, EC 2.2.1.7). Catalysed by 1-deoxy-D-xylulose-5-phosphate synthase: dxs (CDO87_04610).
2. 1-Deoxy-D-xylulose 5-phosphate <=> 2-C-Methyl-D-erythritol 4-phosphate. 2-C-Methyl-D-erythritol 4-phosphate + NADP+ <=> 1-Deoxy-D-xylulose 5-phosphate + NADPH + H+ (R05688, EC 1.1.1.267). Catalysed by 1-deoxy-D-xylulose-5-phosphate reductoisomerase: CDO87_19870.
3. 2-C-Methyl-D-erythritol 4-phosphate <=> 4-(Cytidine 5'-diphospho)-2-C-methyl-D-erythritol. 2-C-Methyl-D-erythritol 4-phosphate + CTP <=> 4-(Cytidine 5'-diphospho)-2-C-methyl-D-erythritol + Diphosphate (R05633, EC 2.7.7.60). Catalysed by 2-C-methyl-D-erythritol 4-phosphate cytidylyltransferase / 2-C-methyl-D-erythritol 2,4-cyclodiphosphate synthase: CDO87_21845.
4. 4-(Cytidine 5'-diphospho)-2-C-methyl-D-erythritol <=> 2-Phospho-4-(cytidine 5'-diphospho)-2-C-methyl-D-erythritol. 4-(Cytidine 5'-diphospho)-2-C-methyl-D-erythritol + ATP <=> 2-Phospho-4-(cytidine 5'-diphospho)-2-C-methyl-D-erythritol + ADP (R05634, EC 2.7.1.148). Catalysed by 4-diphosphocytidyl-2-C-methyl-D-erythritol kinase: CDO87_13010.
5. 2-Phospho-4-(cytidine 5'-diphospho)-2-C-methyl-D-erythritol <=> 2-C-Methyl-D-erythritol 2,4-cyclodiphosphate. 2-Phospho-4-(cytidine 5'-diphospho)-2-C-methyl-D-erythritol <=> 2-C-Methyl-D-erythritol 2,4-cyclodiphosphate + CMP (R05637, EC 4.6.1.12). Catalysed by 2-C-methyl-D-erythritol 4-phosphate cytidylyltransferase / 2-C-methyl-D-erythritol 2,4-cyclodiphosphate synthase: CDO87_21845.
6. 2-C-Methyl-D-erythritol 2,4-cyclodiphosphate <=> 1-Hydroxy-2-methyl-2-butenyl 4-diphosphate. 2-C-Methyl-D-erythritol 2,4-cyclodiphosphate + 2 Reduced ferredoxin <=> 1-Hydroxy-2-methyl-2-butenyl 4-diphosphate + H2O + 2 Oxidized ferredoxin (R08689, EC 1.17.7.1). Catalysed by (E)-4-hydroxy-3-methylbut-2-enyl-diphosphate synthase: CDO87_20460. Alternatively: 1-Hydroxy-2-methyl-2-butenyl 4-diphosphate + H2O + Oxidized flavodoxin <=> 2-C-Methyl-D-erythritol 2,4-cyclodiphosphate + Reduced flavodoxin (R10859, EC 1.17.7.3). Catalysed by (E)-4-hydroxy-3-methylbut-2-enyl-diphosphate synthase: CDO87_20460.
7. 1-Hydroxy-2-methyl-2-butenyl 4-diphosphate <=> Isopentenyl diphosphate. 1-Hydroxy-2-methyl-2-butenyl 4-diphosphate + 2 Reduced ferredoxin + 2 H+ <=> Isopentenyl diphosphate + 2 Oxidized ferredoxin + H2O (R05884, EC 1.17.7.4). Catalysed by 4-hydroxy-3-methylbut-2-en-1-yl diphosphate reductase: CDO87_06395.
8. Isopentenyl diphosphate <=> Dimethylallyl diphosphate. Reaction R01123. No gene is listed for this step.

## Reaction sequence 62 (genes listed for only part of it)
1. Malonyl-[acyl-carrier protein] <=> Malonyl-[acp] methyl ester. Reaction R09543. No gene is listed for this step.
2. Malonyl-[acp] methyl ester <=> 3-Ketoglutaryl-[acp] methyl ester. Malonyl-[acp] methyl ester + Malonyl-[acyl-carrier protein] <=> 3-Ketoglutaryl-[acp] methyl ester + CO2 + Acyl-carrier protein (R10115, EC 2.3.1.179, 2.3.1.41). Catalysed by 3-oxoacyl-[acyl-carrier-protein] synthase I: CDO87_07110; 3-oxoacyl-[acyl-carrier-protein] synthase II: fabF.
3. 3-Ketoglutaryl-[acp] methyl ester <=> 3-Hydroxyglutaryl-[acp] methyl ester. 3-Ketoglutaryl-[acp] methyl ester + NADPH + H+ <=> 3-Hydroxyglutaryl-[acp] methyl ester + NADP+ (R10116, EC 1.1.1.100). Catalysed by 3-oxoacyl-[acyl-carrier protein] reductase: CDO87_00705, CDO87_01310, fabG, CDO87_24040, CDO87_24370, CDO87_24530.
4. 3-Hydroxyglutaryl-[acp] methyl ester <=> Enoylglutaryl-[acp] methyl ester. 3-Hydroxyglutaryl-[acp] methyl ester <=> Enoylglutaryl-[acp] methyl ester + H2O (R10117, EC 4.2.1.59). Catalysed by 3-hydroxyacyl-[acyl-carrier-protein] dehydratase: fabZ.
5. Enoylglutaryl-[acp] methyl ester <=> Glutaryl-[acp] methyl ester. Enoylglutaryl-[acp] methyl ester + NADPH + H+ <=> Glutaryl-[acp] methyl ester + NADP+ (R10118, EC 1.3.1.10). Catalysed by enoyl-[acyl-carrier protein] reductase I: CDO87_07105, CDO87_21510.
6. Glutaryl-[acp] methyl ester <=> 3-Ketopimeloyl-[acp] methyl ester. Glutaryl-[acp] methyl ester + Malonyl-[acyl-carrier protein] <=> 3-Ketopimeloyl-[acp] methyl ester + CO2 + Acyl-carrier protein (R10119, EC 2.3.1.179, 2.3.1.41). Catalysed by 3-oxoacyl-[acyl-carrier-protein] synthase I: CDO87_07110; 3-oxoacyl-[acyl-carrier-protein] synthase II: fabF.
7. 3-Ketopimeloyl-[acp] methyl ester <=> 3-Hydroxypimeloyl-[acp] methyl ester. 3-Ketopimeloyl-[acp] methyl ester + NADPH + H+ <=> 3-Hydroxypimeloyl-[acp] methyl ester + NADP+ (R10120, EC 1.1.1.100). Catalysed by 3-oxoacyl-[acyl-carrier protein] reductase: CDO87_00705, CDO87_01310, fabG, CDO87_24040, CDO87_24370, CDO87_24530.
8. 3-Hydroxypimeloyl-[acp] methyl ester <=> Enoylpimeloyl-[acp] methyl ester. 3-Hydroxypimeloyl-[acp] methyl ester <=> Enoylpimeloyl-[acp] methyl ester + H2O (R10121, EC 4.2.1.59). Catalysed by 3-hydroxyacyl-[acyl-carrier-protein] dehydratase: fabZ.
9. Enoylpimeloyl-[acp] methyl ester <=> Pimeloyl-[acyl-carrier protein] methyl ester. Enoylpimeloyl-[acp] methyl ester + NADPH + H+ <=> Pimeloyl-[acyl-carrier protein] methyl ester + NADP+ (R10122, EC 1.3.1.10). Catalysed by enoyl-[acyl-carrier protein] reductase I: CDO87_07105, CDO87_21510.
10. Pimeloyl-[acyl-carrier protein] methyl ester <=> Pimeloyl-[acyl-carrier protein]. Reaction R09725. No gene is listed for this step.

## Reaction sequence 63 (genes listed for only part of it)
1. Phenylacetic acid <=> Phenylacetyl-CoA. ATP + Phenylacetic acid + CoA <=> AMP + Diphosphate + Phenylacetyl-CoA (R02539, EC 6.2.1.30). Catalysed by phenylacetate-CoA ligase: paaF (CDO87_08900), CDO87_24185.
2. Phenylacetyl-CoA <=> 2-(1,2-Epoxy-1,2-dihydrophenyl)acetyl-CoA. Phenylacetyl-CoA + Oxygen + NADPH + H+ <=> 2-(1,2-Epoxy-1,2-dihydrophenyl)acetyl-CoA + H2O + NADP+ (R09838, EC 1.14.13.149). Catalysed by ring-1,2-phenylacetyl-CoA epoxidase subunit PaaA: CDO87_04595; ring-1,2-phenylacetyl-CoA epoxidase subunit PaaB: CDO87_04590; ring-1,2-phenylacetyl-CoA epoxidase subunit PaaC: paaI (CDO87_04585); ring-1,2-phenylacetyl-CoA epoxidase subunit PaaD: paaJ (CDO87_04580); ring-1,2-phenylacetyl-CoA epoxidase subunit PaaE: CDO87_04575.
3. 2-(1,2-Epoxy-1,2-dihydrophenyl)acetyl-CoA <=> 2-Oxepin-2(3H)-ylideneacetyl-CoA (R09837, EC 5.3.3.18). Catalysed by 2-(1,2-epoxy-1,2-dihydrophenyl)acetyl-CoA isomerase: CDO87_22025, CDO87_24560, CDO87_24580, CDO87_24665.
4. 2-Oxepin-2(3H)-ylideneacetyl-CoA <=> 3-Oxo-5,6-dehydrosuberyl-CoA semialdehyde. 2-Oxepin-2(3H)-ylideneacetyl-CoA + H2O <=> 3-Oxo-5,6-dehydrosuberyl-CoA semialdehyde (R09836, EC 3.3.2.12). Catalysed by oxepin-CoA hydrolase / 3-oxo-5,6-dehydrosuberyl-CoA semialdehyde dehydrogenase: CDO87_08915.
5. 3-Oxo-5,6-dehydrosuberyl-CoA semialdehyde <=> 3-Oxo-5,6-dehydrosuberyl-CoA. 3-Oxo-5,6-dehydrosuberyl-CoA semialdehyde + NADP+ + H2O <=> 3-Oxo-5,6-dehydrosuberyl-CoA + NADPH + H+ (R09820, EC 1.2.1.91). Catalysed by oxepin-CoA hydrolase / 3-oxo-5,6-dehydrosuberyl-CoA semialdehyde dehydrogenase: CDO87_08915.
6. 3-Oxo-5,6-dehydrosuberyl-CoA <=> 5-Carboxy-2-pentenoyl-CoA. 3-Oxo-5,6-dehydrosuberyl-CoA + CoA <=> 5-Carboxy-2-pentenoyl-CoA + Acetyl-CoA (R09839, EC 2.3.1.223). Catalysed by 2-(1,2-epoxy-1,2-dihydrophenyl)acetyl-CoA isomerase: CDO87_22025, CDO87_24560, CDO87_24580, CDO87_24665.
7. 5-Carboxy-2-pentenoyl-CoA <=> (3S)-3-Hydroxyadipyl-CoA. 5-Carboxy-2-pentenoyl-CoA + H2O <=> (3S)-3-Hydroxyadipyl-CoA (R06942, EC 4.2.1.17). Catalysed by 3-hydroxyacyl-CoA dehydrogenase / enoyl-CoA hydratase / 3-hydroxybutyryl-CoA epimerase: CDO87_03045, CDO87_06135, CDO87_14785.
8. (3S)-3-Hydroxyadipyl-CoA <=> 3-Oxoadipyl-CoA. (3S)-3-Hydroxyadipyl-CoA + NAD+ <=> 3-Oxoadipyl-CoA + NADH + H+ (R06941, EC 1.1.1.157, 1.1.1.35). Catalysed by 3-hydroxybutyryl-CoA dehydrogenase: CDO87_08250; 3-hydroxyacyl-CoA dehydrogenase / enoyl-CoA hydratase / 3-hydroxybutyryl-CoA epimerase: CDO87_03045, CDO87_06135, CDO87_14785.
9. 3-Oxoadipyl-CoA <=> Succinyl-CoA. Reaction R00829. No gene is listed for this step.

## Reaction sequence 64 (genes listed for only part of it)
1. L-Aspartate <=> 4-Phospho-L-aspartate. Reaction R00480 (CDO87_12125, CDO87_16150), as in step 1 of reaction sequence 9.
2. 4-Phospho-L-aspartate <=> L-Aspartate 4-semialdehyde. Reaction R02291 (CDO87_08960), as in step 2 of reaction sequence 9.
3. L-Aspartate 4-semialdehyde <=> L-Homoserine. L-Homoserine + NAD+ <=> L-Aspartate 4-semialdehyde + NADH + H+ (R01773, EC 1.1.1.3). Catalysed by homoserine dehydrogenase: CDO87_15870. Alternatively: L-Homoserine + NADP+ <=> L-Aspartate 4-semialdehyde + NADPH + H+ (R01775, EC 1.1.1.3). Catalysed by homoserine dehydrogenase: CDO87_15870.
4. L-Homoserine <=> O-Succinyl-L-homoserine. Succinyl-CoA + L-Homoserine <=> CoA + O-Succinyl-L-homoserine (R01777, EC 2.3.1.46). Catalysed by homoserine O-succinyltransferase/O-acetyltransferase: CDO87_19790.
5. O-Succinyl-L-homoserine <=> L-Cystathionine. Reaction R03260. No gene is listed for this step.
6. From the product of step 3: L-Homoserine <=> O-Phospho-L-homoserine. Reaction R01771. No gene is listed for this step.
7. O-Phospho-L-homoserine <=> L-Cystathionine. Reaction R13363. No gene is listed for this step.
8. L-Cystathionine <=> L-Homocysteine. L-Cystathionine + H2O <=> L-Homocysteine + Ammonia + Pyruvate (R01286, EC 4.4.1.13). Catalysed by cysteine-S-conjugate beta-lyase: CDO87_06360.
9. L-Homocysteine <=> L-Methionine. 5-Methyltetrahydrofolate + L-Homocysteine <=> Tetrahydrofolate + L-Methionine (R00946, EC 2.1.1.13). Catalysed by 5-methyltetrahydrofolate--homocysteine methyltransferase: CDO87_20370, CDO87_21950.

## Reaction sequence 65 (genes listed for only part of it)
1. L-Lysine <=> 5-Aminopentanamide. Reaction R00449. No gene is listed for this step.
2. 5-Aminopentanamide <=> 5-Aminopentanoate. Reaction R02273. No gene is listed for this step.
3. 5-Aminopentanoate <=> 5-Oxopentanoate. 5-Aminopentanoate + 2-Oxoglutarate <=> 5-Oxopentanoate + L-Glutamate (R02274, EC 2.6.1.48). Catalysed by 4-aminobutyrate aminotransferase / (S)-3-amino-2-methylpropionate transaminase / 5-aminovalerate transaminase: gabT (CDO87_08450).
4. 5-Oxopentanoate <=> Glutarate. 5-Oxopentanoate + NAD+ + H2O <=> Glutarate + NADH + H+ (R02401, EC 1.2.1.20). Catalysed by succinate-semialdehyde dehydrogenase / glutarate-semialdehyde dehydrogenase: CDO87_02655, gabD (CDO87_11000).
5. Glutarate + 2-Oxoglutarate <=> (S)-2-Hydroxyglutarate + Succinate. Reaction R12216. No gene is listed for this step.
6. (S)-2-Hydroxyglutarate <=> 2-Oxoglutarate. Reaction R12217. No gene is listed for this step.
7. From the product of step 4: Glutarate <=> Glutaryl-CoA. Glutarate + Succinyl-CoA <=> Glutaryl-CoA + Succinate (R13035, EC 2.8.3.-). Catalysed by glutaryl-CoA transferase: CDO87_06670.
8. Glutaryl-CoA <=> Crotonoyl-CoA. Glutaryl-CoA + Electron-transferring flavoprotein <=> Crotonoyl-CoA + Reduced electron-transferring flavoprotein + CO2 (R02488, EC 1.3.8.6). Catalysed by glutaryl-CoA dehydrogenase: CDO87_21210.
9. Crotonoyl-CoA <=> (S)-3-Hydroxybutanoyl-CoA. Reaction R03026 (CDO87_10470, CDO87_26450, CDO87_03045, CDO87_06135, CDO87_14785), as in step 26 of reaction sequence 49.
10. (S)-3-Hydroxybutanoyl-CoA <=> Acetoacetyl-CoA. Reaction R01975 (CDO87_03045, CDO87_06135, CDO87_14785, CDO87_03655, CDO87_17760), as in step 27 of reaction sequence 49.
11. Acetoacetyl-CoA <=> Acetyl-CoA. Reaction R00238 (CDO87_03035, CDO87_04830, CDO87_06140, CDO87_09735, CDO87_13095, CDO87_14790), as in step 1 of reaction sequence 2.

## Reaction sequence 66
1. L-Glutamine <=> Carbamoyl phosphate. 2 ATP + L-Glutamine + HCO3- + H2O <=> 2 ADP + Orthophosphate + L-Glutamate + Carbamoyl phosphate (R00575, EC 6.3.5.5). Catalysed by carbamoyl-phosphate synthase large subunit: CDO87_09065; carbamoyl-phosphate synthase small subunit: CDO87_01465.

Name of this pathway: Metabolic pathways - Sagittula sp. P11
KEGG pathway sagu01100
